Fructose and mannose metabolism in an organism or community that the file does not name
Subsystem of Cutibacterium_4 (cgj-tang/MAMBO_MCMC_run), a genome-scale metabolic model of an organism or community that the file does not name. It holds 5 reactions and 5 genes.
The model file names no subsystems; reactions are grouped by the subsystem or pathway that their identifiers have in BiGG, VMH, KEGG or MetaCyc, so a group may be only a fragment of its pathway.

1. ATP:D-fructose-1-phosphate 6-phosphotransferase, EC 2.7.1.56
   ATP + D-fructose-1-phosphate <-> ADP + D-fructose-1,6-bisphosphate  (cytosol_0)
   Genes: unknown gene and (kb|g.2938.peg.2277)

2. GDP:D-mannose-1-phosphate guanylyltransferase, EC 2.7.7.22
   GDP + D-Mannose1-phosphate <-> Phosphate + H+ + GDP-mannose  (cytosol_0)
   Genes: kb|g.2938.peg.780

3. D-Fructose 1-phosphate D-glyceraldehyde-3-phosphate-lyase, EC 4.1.2.13
   D-fructose-1-phosphate <-> Glycerone-phosphate + D-Glyceraldehyde  (cytosol_0)
   Genes: kb|g.2938.peg.836

4. D-Glucitol:NAD+ 2-oxidoreductase, EC 1.1.1.124, 1.1.1.138, 1.1.1.14
   NAD + Sorbitol <-> NADH + H+ + D-Fructose  (cytosol_0)
   Genes: kb|g.2938.peg.1632

5. L-Fucose ketol-isomerase, EC 5.3.1.25, 5.3.1.3
   L-Fucose <-> L-Fuculose  (cytosol_0)
   Genes: kb|g.2938.peg.1154